# Cardiolipin Biosynthesis CL(14:1(9Z)/14:1(11Z)/16:0/20:0) (SMP0009555, PW010413)

Organism: Saccharomyces cerevisiae
Category: Metabolite Pathway / Metabolic

## Summary
The biosynthesis of cardiolipin (CL) begins in the endoplasmic reticulum. Glycerone phosphate interacts with an NADPH resulting in the release of NADP and glycerol 3-phosphate. Glycerol 3-phosphate reacts with glycerol-3-phosphate O-acyltransferase resulting in the release of 1-acyl-sn-glycerol 3-phosphate (lysophosphatidic acid or LysoPA). The resulting compound reacts with an acyl-CoA via lysophosphatidate acyltransferase, resulting in the release of a phosphatidic acid (PA or 1,2-diacyl-sn-glycerol 3-phosphate). Phosphatidic acid is transported to the mitochondrial outer membrane. Once in, it gets transported into the mitochondrial inner membrane. The phosphatidic acid reacts with cytidine triphosphate through a phosphatidate cytidyltransferase resulting in the release of a CDP-diacylglycerol (CDP-DG). The resulting compound reacts with a glycerol 3-phosphate through a CDP-diacylglycerol-glycerol-3-phosphate 3-phosphatidyltransferase resulting in the release of cytidine monophosphate and phosphatidylglycerophosphate (PGP). PGP reacts with phosphatidylglycerophosphatase GEP4 resulting in the release of phosphatidylglycerol (PG). PG reacts with a CDP-DG through a cardiolipin synthase resulting in the release of CL and cytidine monophosphate. Cardiolipin remodelling begins with the removal of an acyl chain to form 1-monolysocardiolipin (1-MLCL) via the lipase Cld1p. This is followed by the enzyme Taz1p transferring an acyl chain from a phospholipid (e.g. phosphatidylcholine) to reform cardiolipin.

## Steps
1. Hydrogen Ion + Glycerone phosphate + NADPH => NADP + Glycerol 3-phosphate
2. (2E)-Hexadecenoyl-CoA + Glycerol 3-phosphate => Coenzyme A + 1-palmitoylglycerol 3-phosphate; enzyme: Glycerol-3-phosphate O-acyltransferase (GPT2, SCT1)
3. Palmityl-CoA + 1-palmitoylglycerol 3-phosphate => Coenzyme A + PA(14:1(9Z)/14:1(11Z)); enzyme: oleoyl-CoA: lysophosphatidate acyltransferase (LOA1, ALE1, TGL4, SLC1, TGL5)
4. Transport: PA(14:1(9Z)/14:1(11Z)) [Endoplasmic Reticulum] => PA(14:1(9Z)/14:1(11Z)) [Mitochondrial Outer Membrane]; transporter: ERMES COMPLEX (MMM1, MDM12, MDM10, MDM34)
5. Transport: PA(14:1(9Z)/14:1(11Z)) [Mitochondrial Outer Membrane] => PA(14:1(9Z)/14:1(11Z)) [Inner Membrane]; transporter: Ups1/Mdm35p heterodimer (UPS1, MDM35)
6. Cytidine triphosphate + Hydrogen Ion + PA(14:1(9Z)/14:1(11Z)) => CDP-DG(14:1(9Z)/14:1(11Z)) + Pyrophosphate; enzyme: Phosphatidate cytidylyltransferase (CDS1, TAM41); EC 2.7.7.41
7. CDP-DG(14:1(9Z)/14:1(11Z)) + Glycerol 3-phosphate => Cytidine monophosphate + PGP(16:0/16:0) + Hydrogen Ion; enzyme: CDP-diacylglycerol--glycerol-3-phosphate 3-phosphatidyltransferase (PGS1); EC 2.7.8.5
8. Water + PGP(16:0/16:0) => PG(16:0/16:0) + Phosphate; enzyme: Phosphatidylglycerophosphatase GEP4, mitochondrial (GEP4); EC 3.1.3.27
9. PG(16:0/16:0) + CDP-DG(16:0/20:0) => Cytidine monophosphate + Hydrogen Ion + CL(14:1(9Z)/14:1(11Z)/16:0/20:0); enzyme: Cardiolipin synthase (CMP-forming) (CRD1); EC 2.7.8.41
10. CL(14:1(9Z)/14:1(11Z)/16:0/20:0) => CL(14:1(9Z)/14:1(11Z)/16:0/20:0) (the change is not specified)
11. CL(14:1(9Z)/14:1(11Z)/16:0/20:0) => 1-MLCL(0:0/16:0/16:0/16:0); enzyme: lipase Cldp1 (CENPK1137D_3078)
12. 1-MLCL(0:0/16:0/16:0/16:0) => 2-MLCL(16:0/16:0/16:0/0:0)
13. 2-MLCL(16:0/16:0/16:0/0:0) => 2-MLCL(16:0/16:0/16:0/0:0) (the change is not specified)
14. 2-MLCL(16:0/16:0/16:0/0:0) => CL(14:1(9Z)/14:1(11Z)/16:0/20:0); enzyme: transacylase Taz1p (CENPK1137D_1833)

## Proteins
Glycerol-3-phosphate O-acyltransferase 2 (GPT2, P36148); Glycerol-3-phosphate O-acyltransferase 1 (SCT1, P32784); acyl-CoA:lyso-phospholipid acyltransferase (ALE1, Q08548); Probable 1-acyl-sn-glycerol-3-phosphate acyltransferase (SLC1, P33333); Lipase 4 (TGL4, P36165); Lysophosphatidic acid:oleoyl-CoA acyltransferase 1 (LOA1, Q06508); Lipase 5 (TGL5, Q12043); CDP-diacylglycerol--glycerol-3-phosphate 3-phosphatidyltransferase (PGS1, P25578); Phosphatidate cytidylyltransferase, mitochondrial (TAM41, P53230); Phosphatidylglycerophosphatase GEP4, mitochondrial (GEP4, P38812); Protein UPS1, mitochondrial (UPS1, Q05776); Mitochondrial distribution and morphology protein 34 (MDM34, P53083); Phosphatidate cytidylyltransferase (CDS1, P38221); Mitochondrial distribution and morphology protein 35 (MDM35, O60200); Maintenance of mitochondrial morphology protein 1 (MMM1, P41800); Mitochondrial distribution and morphology protein 10 (MDM10, P18409); Mitochondrial distribution and morphology protein 12 (MDM12, Q92328); Cardiolipin synthase (CMP-forming) (CRD1, Q07560); lipase Cldp1 (CENPK1137D_3078, N1P9W4); transacylase Taz1p (CENPK1137D_1833, N1NWI7)

## Metabolites
(2E)-Hexadecenoyl-CoA; 1-MLCL(0:0/16:0/16:0/16:0); 1-palmitoylglycerol 3-phosphate; 2-MLCL(16:0/16:0/16:0/0:0); CDP-DG(14:1(9Z)/14:1(11Z)); CDP-DG(16:0/20:0); CL(14:1(9Z)/14:1(11Z)/16:0/20:0); Coenzyme A; Cytidine monophosphate; Cytidine triphosphate; Glycerol 3-phosphate; Glycerone phosphate; Hydrogen Ion; NADP; NADPH; PA(14:1(9Z)/14:1(11Z)); PG(16:0/16:0); PGP(16:0/16:0); Palmityl-CoA; Phosphate; Pyrophosphate; Water

## References
PMID 8196651, PMID 7961476, PMID 15210723, PMID 7476212, PMID 8789261, PMID 9169874, PMID 11544256, PMID 8196765, PMID 24374639, PMID 7608137, PMID 1332308, PMID 8972579, PMID 8203164